EMBL GEMs Escherichia coli IAI39: Starch and sucrose metabolism
Organism: Escherichia coli IAI39
3 reactions and 3 genes.
The model file names no subsystems; reactions are grouped by the subsystem or pathway that their identifiers have in BiGG, VMH, KEGG or MetaCyc, so a group may be only a fragment of its pathway.

- H2O + Alpha,alpha'-Trehalose 6-phosphate → D-Fructose + D-Glucose 6-phosphate in the cytosol. Beta-fructofuranosidase, encoded by YP_002410158.1.
- Maltose + Phosphate → D-Glucose + Beta D Glucose 1 phosphate in the cytosol. Maltose phosphorylase (EC 2.4.1.8), encoded by YP_002407668.1.
- H2O + Trehalose → 2 D-Glucose in the extracellular space. Alpha,alpha-trehalase (EC 3.2.1.28), encoded by YP_002407533.1.

Genes: YP_002410158.1, YP_002407668.1, YP_002407533.1